Heme and Siroheme Biosynthesis in Staphylococcus aureus subsp. aureus MW2
Subsystem of Staphylococcus_aureus_subsp._aureus_MW2_SEED_model (yw595/SEED), a genome-scale metabolic model of Staphylococcus aureus subsp. aureus MW2. It holds 11 reactions and 11 genes.

- 2 H+ + Siroheme ⇌ Sirohydrochlorin + Fe2+ in the cytosol. S-Adenosyl-L-methionine:uroporphyrin-III C-methyltransferase (EC 4.99.1.4), encoded by peg.2323.
- Protoporphyrin + Fe2+ ⇌ Heme + 2 H+ in the cytosol. Protoporphyrin ferro-lyase (EC 4.99.1.1), encoded by peg.1773.
- NADPH + H+ + L-Glutamyl-tRNA-Glu ⇌ NADP + L-Glutamate1-semialdehyde + tRNA-Glu in the cytosol. L-glutamate-semialdehyde: NADP+ (EC 1.2.1.70), encoded by peg.1616.
- 5-Aminolevulinate ⇌ L-Glutamate1-semialdehyde in the cytosol. (S)-4-Amino-5-oxopentanoate 4,5-aminomutase (EC 5.4.3.8), encoded by (peg.1611) or (peg.1804).
- 3 O2 + 2 ProtoporphyrinogenIX ⇌ 6 H2O + 2 Protoporphyrin in the cytosol. Protoporphyrinogen-IX:oxygen oxidoreductase (EC 1.3.3.4), encoded by peg.1772.
- 2 5-Aminolevulinate → 2 H2O + H+ + Porphobilinogen in the cytosol. 5-Aminolevulinate hydro-lyase(adding 5-aminolevulinate and (EC 4.2.1.24), encoded by peg.1612.
- H2O + 4 Porphobilinogen → 4 NH3 + Hydroxymethylbilane in the cytosol. Porphobilinogen ammonia-lyase (polymerizing) (EC 4.3.1.8), encoded by peg.1614.
- Hydroxymethylbilane ⇌ H2O + UroporphyrinogenIII in the cytosol. Hydroxymethylbilane hydro-lyase(cyclizing) (EC 4.2.1.75), encoded by peg.1613.
- 4 H+ + UroporphyrinogenIII ⇌ 4 CO2 + CoproporphyrinogenIII in the cytosol. Uroporphyrinogen-III carboxy-lyase (EC 4.1.1.37), encoded by peg.1774.
- 2 S-Adenosyl-L-methionine + UroporphyrinogenIII ⇌ 2 S-Adenosyl-homocysteine + 2 H+ + Precorrin 2 in the cytosol. S-Adenosyl-L-methionine:uroporphyrin-III C-methyltransferase (EC 2.1.1.107), encoded by peg.2320.
- 4 H+ + UroporphyrinogenI ⇌ 4 CO2 + CoproporphyrinogenI in the cytosol. Uroporphyrinogen I carboxy-lyase (EC 4.1.1.37), encoded by peg.1774.

Genes: peg.2323, peg.1774, peg.1614, peg.1616, peg.1773, peg.1772, peg.1612, peg.1613, peg.2320, peg.1611, peg.1804